AGORA2 Escherichia coli PA41: Transport, periplasmatic (part 3 of 6)
Organism: Escherichia coli PA41
1129 reactions.

- ATP [cytosol] + Cu2+ [cytosol] + H2O [cytosol] -> ADP [cytosol] + Cu2+ [periplasm] + H+ [cytosol] + phosphate [cytosol]. Copper export via ATPase, periplasmatic, no gene assigned.
- cerivastatin-M1-glucuronide [extracellular space] <-> cerivastatin-M1-glucuronide [periplasm]. cerivastatin-M1-glucuronide diffusion extracellular to periplasm, no gene assigned.
- cerivastatin-M1-glucuronide [periplasm] + H+ [periplasm] -> cerivastatin-M1-glucuronide [cytosol] + H+ [cytosol]. Glucuronate transport in via proton symport cerivastatin-M1-glucuronide, periplasmatic, no gene assigned.
- cerivastatin-M23-glucuronide [extracellular space] <-> cerivastatin-M23-glucuronide [periplasm]. cerivastatin-M23-glucuronide diffusion extracellular to periplasm, no gene assigned.
- cerivastatin-M23-glucuronide [periplasm] + H+ [periplasm] -> cerivastatin-M23-glucuronide [cytosol] + H+ [cytosol]. Glucuronate transport in via proton symport cerivastatin-M23-glucuronide, periplasmatic, no gene assigned.
- Cyanate [extracellular space] <-> Cyanate [periplasm]. Cyanate diffusion extracellular to periplasm, no gene assigned.
- Cyanate [periplasm] + H+ [periplasm] -> Cyanate [cytosol] + H+ [cytosol]. Cyanate transport via proton symport, periplasmatic, no gene assigned.
- Cytidine [extracellular space] <-> Cytidine [periplasm]. Cytidine diffusion extracellular to periplasm, no gene assigned.
- Cytidine [periplasm] + H+ [periplasm] -> Cytidine [cytosol] + H+ [cytosol]. cytidine transport in via proton symport, periplasmatic, no gene assigned.
- Cytidine [periplasm] + Sodium [periplasm] -> Cytidine [cytosol] + Sodium [cytosol]. Cytidine Transport in via Sodium Symport, periplasmatic, no gene assigned.
- Clonazepam [extracellular space] <-> Clonazepam [periplasm]. Clonazepam diffusion extracellular to periplasm, no gene assigned.
- Deaminated Amiodarone Glucuronide (M14) [extracellular space] <-> Deaminated Amiodarone Glucuronide (M14) [periplasm]. Deaminated Amiodarone Glucuronide (M14) diffusion extracellular to periplasm, no gene assigned.
- Deaminated Amiodarone Glucuronide (M14) [periplasm] + H+ [periplasm] -> Deaminated Amiodarone Glucuronide (M14) [cytosol] + H+ [cytosol]. Glucuronate transport in via proton symport Deaminated Amiodarone Glucuronide (M14), periplasmatic, no gene assigned.
- Deaminated Amiodarone (M5) [cytosol] -> Deaminated Amiodarone (M5) [periplasm]. beta-glucuronidase reaction product export Deaminated Amiodarone (M5), periplasmatic, no gene assigned.
- Deaminated Amiodarone (M5) [extracellular space] <-> Deaminated Amiodarone (M5) [periplasm]. Deaminated Amiodarone (M5) diffusion extracellular to periplasm, no gene assigned.
- 2-deoxyadenosine [extracellular space] <-> 2-deoxyadenosine [periplasm]. 2-deoxyadenosine diffusion extracellular to periplasm, no gene assigned.
- 2-deoxyadenosine [periplasm] + H+ [periplasm] <-> 2-deoxyadenosine [cytosol] + H+ [cytosol]. deoxyadenosine transport in via proton symport reversible, periplasmatic, no gene assigned.
- Diclofenac Acyl Glucuronide [extracellular space] <-> Diclofenac Acyl Glucuronide [periplasm]. Diclofenac Acyl Glucuronide diffusion extracellular to periplasm, no gene assigned.
- Diclofenac Acyl Glucuronide [periplasm] + H+ [periplasm] -> Diclofenac Acyl Glucuronide [cytosol] + H+ [cytosol]. Glucuronate transport in via proton symport Diclofenac Acyl Glucuronide, periplasmatic, no gene assigned.
- Diclofenac [cytosol] -> Diclofenac [periplasm]. beta-glucuronidase reaction product export Diclofenac, periplasmatic, no gene assigned.
- Diclofenac [extracellular space] <-> Diclofenac [periplasm]. Diclofenac diffusion extracellular to periplasm, no gene assigned.
- Deoxycytidine [extracellular space] <-> Deoxycytidine [periplasm]. Deoxycytidine diffusion extracellular to periplasm, no gene assigned.
- Deoxycytidine [periplasm] + H+ [periplasm] <-> Deoxycytidine [cytosol] + H+ [cytosol]. deoxycytidine transport in via proton symport reversible, periplasmatic, no gene assigned.
- Di-N-Desethylamiodarone Glucuronide Conjugate (DDEA_Glc) [extracellular space] <-> Di-N-Desethylamiodarone Glucuronide Conjugate (DDEA_Glc) [periplasm]. Di-N-Desethylamiodarone Glucuronide Conjugate (DDEA_Glc)  diffusion extracellular to periplasm, no gene assigned.
- Di-N-Desethylamiodarone Glucuronide Conjugate (DDEA_Glc) [periplasm] + H+ [periplasm] -> Di-N-Desethylamiodarone Glucuronide Conjugate (DDEA_Glc) [cytosol] + H+ [cytosol]. Glucuronate transport in via proton symport Di-N-Desethylamiodarone Glucuronide Conjugate (DDEA_Glc), periplasmatic, no gene assigned.
- Di-N-Desethylamiodarone (DDEA) [cytosol] -> Di-N-Desethylamiodarone (DDEA) [periplasm]. beta-glucuronidase reaction product export Di-N-Desethylamiodarone (DDEA), periplasmatic, no gene assigned.
- Di-N-Desethylamiodarone (DDEA) [extracellular space] <-> Di-N-Desethylamiodarone (DDEA) [periplasm]. Di-N-Desethylamiodarone (DDEA)  diffusion extracellular to periplasm, no gene assigned.
- Desmethylastemozole Glucuronide [extracellular space] <-> Desmethylastemozole Glucuronide [periplasm]. Desmethylastemozole Glucuronide diffusion extracellular to periplasm, no gene assigned.
- Desmethylastemozole Glucuronide [periplasm] + H+ [periplasm] -> Desmethylastemozole Glucuronide [cytosol] + H+ [cytosol]. Glucuronate transport in via proton symport Desmethylastemozole Glucuronide, periplasmatic, no gene assigned.
- Desmethylastemizole [cytosol] -> Desmethylastemizole [periplasm]. beta-glucuronidase reaction product export Desmethylastemizole, periplasmatic, no gene assigned.
- Desmethylastemizole [extracellular space] <-> Desmethylastemizole [periplasm]. Desmethylastemizole diffusion extracellular to periplasm, no gene assigned.
- Gemcitabine [extracellular space] <-> Gemcitabine [periplasm]. Gemcitabine diffusion extracellular to periplasm, no gene assigned.
- Gemcitabine + H2O + H+ -> 2,2-Difluorodeoxyuridine + Ammonium in the periplasm. Cytidine Deaminase (Gemcitabine), periplasmatic, no gene assigned.
- 2,2-Difluorodeoxyuridine [extracellular space] <-> 2,2-Difluorodeoxyuridine [periplasm]. 2,2-Difluorodeoxyuridine diffusion extracellular to periplasm, no gene assigned.
- Deoxyguanosine [extracellular space] <-> Deoxyguanosine [periplasm]. Deoxyguanosine diffusion extracellular to periplasm, no gene assigned.
- Deoxyguanosine [periplasm] + H+ [periplasm] -> Deoxyguanosine [cytosol] + H+ [cytosol]. deoxyguanosine transport in via proton symport, periplasmatic, no gene assigned.
- 2,3-dihydroxicinnamic acid [extracellular space] <-> 2,3-dihydroxicinnamic acid [periplasm]. 2,3-dihydroxicinnamic acid diffusion extracellular to periplasm, no gene assigned.
- 2,3-dihydroxicinnamic acid [periplasm] + H+ [periplasm] <-> 2,3-dihydroxicinnamic acid [cytosol] + H+ [cytosol]. 2,3-dihydroxicinnamic acid transport in via proton symport reversible, periplasmatic, no gene assigned.
- 3-(2,3-Dihydroxyphenyl)propanoate [extracellular space] <-> 3-(2,3-Dihydroxyphenyl)propanoate [periplasm]. 3-(2,3-Dihydroxyphenyl)propanoate diffusion extracellular to periplasm, no gene assigned.
- 3-(2,3-Dihydroxyphenyl)propanoate [periplasm] + H+ [periplasm] <-> 3-(2,3-Dihydroxyphenyl)propanoate [cytosol] + H+ [cytosol]. 3-(2,3-Dihydroxyphenyl)propanoate transport in via proton symport reversible, periplasmatic, no gene assigned.
- Digoxin 16-Glucuronide [extracellular space] <-> Digoxin 16-Glucuronide [periplasm]. Digoxin 16-Glucuronide diffusion extracellular to periplasm, no gene assigned.
- Digoxin 16-Glucuronide [periplasm] + H+ [periplasm] -> Digoxin 16-Glucuronide [cytosol] + H+ [cytosol]. Glucuronate transport in via proton symport Digoxin 16-Glucuronide, periplasmatic, no gene assigned.
- Digoxin [cytosol] -> Digoxin [periplasm]. beta-glucuronidase reaction product export Digoxin, periplasmatic, no gene assigned.
- Digoxin [extracellular space] <-> Digoxin [periplasm]. Digoxin diffusion extracellular to periplasm, no gene assigned.
- Deoxyinosine [extracellular space] <-> Deoxyinosine [periplasm]. Deoxyinosine diffusion extracellular to periplasm, no gene assigned.
- Deoxyinosine [periplasm] + H+ [periplasm] -> Deoxyinosine [cytosol] + H+ [cytosol]. deoxyinosine transport in via proton symport, periplasmatic, no gene assigned.
- Deleobuvir Glucuronide [extracellular space] <-> Deleobuvir Glucuronide [periplasm]. Deleobuvir Glucuronide diffusion extracellular to periplasm, no gene assigned.
- Deleobuvir Glucuronide [periplasm] + H+ [periplasm] -> Deleobuvir Glucuronide [cytosol] + H+ [cytosol]. Glucuronate transport in via proton symport Deleobuvir Glucuronide, periplasmatic, no gene assigned.
- Deleobuvir [cytosol] -> Deleobuvir [periplasm]. beta-glucuronidase reaction product export Deleobuvir, periplasmatic, no gene assigned.
- Deleobuvir [extracellular space] <-> Deleobuvir [periplasm]. Deleobuvir diffusion extracellular to periplasm, no gene assigned.
- Dimethylamine [extracellular space] <-> Dimethylamine [periplasm]. Dimethylamine diffusion extracellular to periplasm, no gene assigned.
- Dimethylamine [periplasm] + H+ [periplasm] <-> Dimethylamine [cytosol] + H+ [cytosol]. Dimethylamine transport via proton symport, reversible, periplasmatic, no gene assigned.
- Dimethyl sulfoxide [extracellular space] <-> Dimethyl sulfoxide [periplasm]. Dimethyl sulfoxide diffusion extracellular to periplasm, no gene assigned.
- Dimethyl sulfide [extracellular space] <-> Dimethyl sulfide [periplasm]. Dimethyl sulfide diffusion extracellular to periplasm, no gene assigned.
- 5-O-Desmethyl Donepezil [cytosol] -> 5-O-Desmethyl Donepezil [periplasm]. beta-glucuronidase reaction product export 5-O-Desmethyl Donepezil, periplasmatic, no gene assigned.
- 5-O-Desmethyl Donepezil [extracellular space] <-> 5-O-Desmethyl Donepezil [periplasm]. 5-O-Desmethyl Donepezil diffusion extracellular to periplasm, no gene assigned.
- 6-O-Desmethyldonepezil [cytosol] -> 6-O-Desmethyldonepezil [periplasm]. beta-glucuronidase reaction product export 6-O-Desmethyldonepezil, periplasmatic, no gene assigned.
- 6-O-Desmethyldonepezil [extracellular space] <-> 6-O-Desmethyldonepezil [periplasm]. 6-O-Desmethyldonepezil diffusion extracellular to periplasm, no gene assigned.
- Donepezil Metabolite M11 [extracellular space] <-> Donepezil Metabolite M11 [periplasm]. Donepezil Metabolite M11 diffusion extracellular to periplasm, no gene assigned.
- Donepezil Metabolite M11 [periplasm] + H+ [periplasm] -> Donepezil Metabolite M11 [cytosol] + H+ [cytosol]. Glucuronate transport in via proton symport Donepezil Metabolite M11, periplasmatic, no gene assigned.
- Donepezil Metabolite M12 [extracellular space] <-> Donepezil Metabolite M12 [periplasm]. Donepezil Metabolite M12 diffusion extracellular to periplasm, no gene assigned.
- Donepezil Metabolite M12 [periplasm] + H+ [periplasm] -> Donepezil Metabolite M12 [cytosol] + H+ [cytosol]. Glucuronate transport in via proton symport Donepezil Metabolite M12, periplasmatic, no gene assigned.
- Donepezil Metabolite M13 [extracellular space] <-> Donepezil Metabolite M13 [periplasm]. Donepezil Metabolite M13 diffusion extracellular to periplasm, no gene assigned.
- Donepezil Metabolite M13 [periplasm] + H+ [periplasm] -> Donepezil Metabolite M13 [cytosol] + H+ [cytosol]. Glucuronate transport in via proton symport Donepezil Metabolite M13, periplasmatic, no gene assigned.
- Donepezil Metabolite M14 [extracellular space] <-> Donepezil Metabolite M14 [periplasm]. Donepezil Metabolite M14 diffusion extracellular to periplasm, no gene assigned.
- Donepezil Metabolite M14 [periplasm] + H+ [periplasm] -> Donepezil Metabolite M14 [cytosol] + H+ [cytosol]. Glucuronate transport in via proton symport Donepezil Metabolite M14, periplasmatic, no gene assigned.
- Donepezil Metabolite M9 [cytosol] -> Donepezil Metabolite M9 [periplasm]. beta-glucuronidase reaction product export Donepezil Metabolite M9, periplasmatic, no gene assigned.
- Donepezil Metabolite M9 [extracellular space] <-> Donepezil Metabolite M9 [periplasm]. Donepezil Metabolite M9 diffusion extracellular to periplasm, no gene assigned.
- Etravarine Dihydroxylated Glucuronide [extracellular space] <-> Etravarine Dihydroxylated Glucuronide [periplasm]. Etravarine Dihydroxylated Glucuronide diffusion extracellular to periplasm, no gene assigned.
- Etravarine Dihydroxylated Glucuronide [periplasm] + H+ [periplasm] -> Etravarine Dihydroxylated Glucuronide [cytosol] + H+ [cytosol]. Glucuronate transport in via proton symport Etravarine Dihydroxylated Glucuronide, periplasmatic, no gene assigned.
- Etravarine Dihydroxylated (M4, M5, M6) [cytosol] -> Etravarine Dihydroxylated (M4, M5, M6) [periplasm]. beta-glucuronidase reaction product export Etravarine Dihydroxylated (M4  M5  M6), periplasmatic, no gene assigned.
- Etravarine Dihydroxylated (M4, M5, M6) [extracellular space] <-> Etravarine Dihydroxylated (M4, M5, M6) [periplasm]. Etravarine Dihydroxylated (M4, M5, M6) diffusion extracellular to periplasm, no gene assigned.
- Dihydroxyvoriconazole Glucuronide [extracellular space] <-> Dihydroxyvoriconazole Glucuronide [periplasm]. Dihydroxyvoriconazole Glucuronide diffusion extracellular to periplasm, no gene assigned.
- Dihydroxyvoriconazole Glucuronide [periplasm] + H+ [periplasm] -> Dihydroxyvoriconazole Glucuronide [cytosol] + H+ [cytosol]. Glucuronate transport in via proton symport Dihydroxyvoriconazole Glucuronide, periplasmatic, no gene assigned.
- Dihydroxyvoriconazole [cytosol] -> Dihydroxyvoriconazole [periplasm]. beta-glucuronidase reaction product export Dihydroxyvoriconazole, periplasmatic, no gene assigned.
- Dihydroxyvoriconazole [extracellular space] <-> Dihydroxyvoriconazole [periplasm]. Dihydroxyvoriconazole diffusion extracellular to periplasm, no gene assigned.
- 2-deoxy-D-ribose [extracellular space] <-> 2-deoxy-D-ribose [periplasm]. 2-deoxy-D-ribose diffusion extracellular to periplasm, no gene assigned.
- ATP [cytosol] + 2-deoxy-D-ribose [periplasm] + H2O [cytosol] -> ADP [cytosol] + 2-deoxy-D-ribose [cytosol] + H+ [cytosol] + phosphate [cytosol]. Deoxyribose transport via ABC system, periplasmatic, no gene assigned.
- Deoxyuridine [extracellular space] <-> Deoxyuridine [periplasm]. Deoxyuridine diffusion extracellular to periplasm, no gene assigned.
- Deoxyuridine [periplasm] + H+ [periplasm] -> Deoxyuridine [cytosol] + H+ [cytosol]. deoxyuridine transport in via proton symport, periplasmatic, no gene assigned.
- Dextrorphan O-Glucuronide [extracellular space] <-> Dextrorphan O-Glucuronide [periplasm]. Dextrorphan O-Glucuronide diffusion extracellular to periplasm, no gene assigned.
- Dextrorphan O-Glucuronide [periplasm] + H+ [periplasm] -> Dextrorphan O-Glucuronide [cytosol] + H+ [cytosol]. Glucuronate transport in via proton symport Dextrorphan O-Glucuronide, periplasmatic, no gene assigned.
- Dextrorphan [cytosol] -> Dextrorphan [periplasm]. beta-glucuronidase reaction product export Dextrorphan, periplasmatic, no gene assigned.
- Dextrorphan [extracellular space] <-> Dextrorphan [periplasm]. Dextrorphan diffusion extracellular to periplasm, no gene assigned.
- Efavirenz Glucuronide [extracellular space] <-> Efavirenz Glucuronide [periplasm]. Efavirenz Glucuronide diffusion extracellular to periplasm, no gene assigned.
- Efavirenz Glucuronide [periplasm] + H+ [periplasm] -> Efavirenz Glucuronide [cytosol] + H+ [cytosol]. Glucuronate transport in via proton symport Efavirenz Glucuronide, periplasmatic, no gene assigned.
- Efavirenz [cytosol] -> Efavirenz [periplasm]. beta-glucuronidase reaction product export Efavirenz, periplasmatic, no gene assigned.
- Efavirenz [extracellular space] <-> Efavirenz [periplasm]. Efavirenz diffusion extracellular to periplasm, no gene assigned.
- Eltrombopag Glucuronide (M2) [extracellular space] <-> Eltrombopag Glucuronide (M2) [periplasm]. Eltrombopag Glucuronide (M2) diffusion extracellular to periplasm, no gene assigned.
- Eltrombopag Glucuronide (M2) [periplasm] + H+ [periplasm] -> Eltrombopag Glucuronide (M2) [cytosol] + H+ [cytosol]. Glucuronate transport in via proton symport Eltrombopag Glucuronide (M2), periplasmatic, no gene assigned.
- Eltrombopag M3 (Glucuronide Conjugate) [extracellular space] <-> Eltrombopag M3 (Glucuronide Conjugate) [periplasm]. Eltrombopag M3 (Glucuronide Conjugate) diffusion extracellular to periplasm, no gene assigned.
- Eltrombopag M3 (Glucuronide Conjugate) [periplasm] + H+ [periplasm] -> Eltrombopag M3 (Glucuronide Conjugate) [cytosol] + H+ [cytosol]. Glucuronate transport in via proton symport Eltrombopag M3 (Glucuronide Conjugate), periplasmatic, no gene assigned.
- Eltrombopag M4 (Glucuronide Conjugate) [extracellular space] <-> Eltrombopag M4 (Glucuronide Conjugate) [periplasm]. Eltrombopag M4 (Glucuronide Conjugate) diffusion extracellular to periplasm, no gene assigned.
- Eltrombopag M4 (Glucuronide Conjugate) [periplasm] + H+ [periplasm] -> Eltrombopag M4 (Glucuronide Conjugate) [cytosol] + H+ [cytosol]. Glucuronate transport in via proton symport Eltrombopag M4 (Glucuronide Conjugate), periplasmatic, no gene assigned.
- Eltrombopag [cytosol] -> Eltrombopag [periplasm]. beta-glucuronidase reaction product export Eltrombopag, periplasmatic, no gene assigned.
- Eltrombopag [extracellular space] <-> Eltrombopag [periplasm]. Eltrombopag diffusion extracellular to periplasm, no gene assigned.
- 17beta-estradiol 3-glucosiduronic acid [extracellular space] <-> 17beta-estradiol 3-glucosiduronic acid [periplasm]. 17beta-estradiol 3-glucosiduronic acid diffusion extracellular to periplasm, no gene assigned.
- 17beta-estradiol 3-glucosiduronic acid [periplasm] + H+ [periplasm] -> 17beta-estradiol 3-glucosiduronic acid [cytosol] + H+ [cytosol]. Glucuronate transport in via proton symport estradiol-17-glucuronide, periplasmatic, no gene assigned.
- Estradiol c [cytosol] -> Estradiol c [periplasm]. beta-glucuronidase reaction product export estradiol, periplasmatic, no gene assigned.
- Estradiol c [extracellular space] <-> Estradiol c [periplasm]. estradiol diffusion extracellular to periplasm, no gene assigned.
- 16-Glucuronide-estriol [extracellular space] <-> 16-Glucuronide-estriol [periplasm]. 16-Glucuronide-estriol diffusion extracellular to periplasm, no gene assigned.
- 16-Glucuronide-estriol [periplasm] + H+ [periplasm] -> 16-Glucuronide-estriol [cytosol] + H+ [cytosol]. Glucuronate transport in via proton symport estriol-16-glucuronide, periplasmatic, no gene assigned.
- Estriol c [cytosol] -> Estriol c [periplasm]. beta-glucuronidase reaction product export estriol, periplasmatic, no gene assigned.
- Estriol c [extracellular space] <-> Estriol c [periplasm]. estriol diffusion extracellular to periplasm, no gene assigned.
- estrone 3-glucosiduronic acid [extracellular space] <-> estrone 3-glucosiduronic acid [periplasm]. estrone 3-glucosiduronic acid diffusion extracellular to periplasm, no gene assigned.
- estrone 3-glucosiduronic acid [periplasm] + H+ [periplasm] -> estrone 3-glucosiduronic acid [cytosol] + H+ [cytosol]. Glucuronate transport in via proton symport Estrone-3-glucuronide, periplasmatic, no gene assigned.
- Estrone cytosol [extracellular space] <-> Estrone cytosol [periplasm]. estrone diffusion extracellular to periplasm, no gene assigned.
- Estrone cytosol [cytosol] -> Estrone cytosol [periplasm]. beta-glucuronidase reaction product export estrone, periplasmatic, no gene assigned.
- Ethanolamine [extracellular space] <-> Ethanolamine [periplasm]. etha[c] diffusion extracellular to periplasm, no gene assigned.
- Ethanolamine [periplasm] + H+ [periplasm] -> Ethanolamine [cytosol] + H+ [cytosol]. Ethanolamine transport in via proton symport, periplasmatic, no gene assigned.
- ethanesulfonate [extracellular space] <-> ethanesulfonate [periplasm]. ethanesulfonate diffusion extracellular to periplasm, no gene assigned.
- ATP [cytosol] + ethanesulfonate [periplasm] + H2O [cytosol] -> ADP [cytosol] + ethanesulfonate [cytosol] + H+ [cytosol] + phosphate [cytosol]. ethanesulfonate transport via ABC system, periplasmatic, no gene assigned.
- Ethanol [extracellular space] <-> Ethanol [periplasm]. ethanol diffusion extracellular to periplasm, no gene assigned.
- Ethanol [periplasm] + H+ [periplasm] <-> Ethanol [cytosol] + H+ [cytosol]. ethanol reversible transport via proton symport, periplasmatic, no gene assigned.
- Ezetimibe Glucuronide [extracellular space] <-> Ezetimibe Glucuronide [periplasm]. Ezetimibe Glucuronide diffusion extracellular to periplasm, no gene assigned.
- Ezetimibe Glucuronide [periplasm] + H+ [periplasm] -> Ezetimibe Glucuronide [cytosol] + H+ [cytosol]. Glucuronate transport in via proton symport Ezetimibe Glucuronide, periplasmatic, no gene assigned.
- Ezetimibe [cytosol] -> Ezetimibe [periplasm]. beta-glucuronidase reaction product export Ezetimibe, periplasmatic, no gene assigned.
- Ezetimibe [extracellular space] <-> Ezetimibe [periplasm]. Ezetimibe diffusion extracellular to periplasm, no gene assigned.
- formaldehyde [extracellular space] <-> formaldehyde [periplasm]. formaldehyde diffusion extracellular to periplasm, no gene assigned.
- formaldehyde [periplasm] <-> formaldehyde [cytosol]. Free Diffusion, periplasmatic, no gene assigned.
- 5-Fluorocytosine [extracellular space] <-> 5-Fluorocytosine [periplasm]. 5-Fluorocytosine diffusion extracellular to periplasm, no gene assigned.
- 5-Fluorocytosine [periplasm] <-> 5-Fluorocytosine [cytosol]. 5-fluorocytosine transport via Faciliated Diffusion, periplasmatic, no gene assigned.
- Fe2+ [extracellular space] <-> Fe2+ [periplasm]. Fe2+ diffusion extracellular to periplasm, no gene assigned.
- ATP [cytosol] + Fe2+ [periplasm] + H2O [cytosol] -> ADP [cytosol] + Fe2+ [cytosol] + H+ [cytosol] + phosphate [cytosol]. iron (II) transport via ABC system, periplasmatic, no gene assigned.
- Fe3+ [extracellular space] <-> Fe3+ [periplasm]. Fe3+ diffusion extracellular to periplasm, no gene assigned.
- ATP [cytosol] + Fe3+ [periplasm] + H2O [cytosol] -> ADP [cytosol] + Fe3+ [cytosol] + H+ [cytosol] + phosphate [cytosol]. iron (III) transport via ABC system, periplasmatic (EC 3.6.3.30), no gene assigned.
- Fe3+ [periplasm] -> Fe3+ [cytosol]. iron III transport, periplasmatic, no gene assigned.
- Ferrichrome [extracellular space] <-> Ferrichrome [periplasm]. Ferrichrome diffusion extracellular to periplasm, no gene assigned.
- ATP [cytosol] + Ferrichrome [periplasm] + H2O [cytosol] -> ADP [cytosol] + Ferrichrome [cytosol] + H+ [cytosol] + phosphate [cytosol]. Ferrichrome transport via ABC module, periplasmatic (EC 3.6.3.34), no gene assigned.
- Folate [cytosol] -> Folate [periplasm]. Folate secretion, periplasmatic, no gene assigned.
- Folate [extracellular space] <-> Folate [periplasm]. Folate diffusion extracellular to periplasm, no gene assigned.
- Formate [extracellular space] <-> Formate [periplasm]. Formate diffusion extracellular to periplasm, no gene assigned.
- Formate [periplasm] + H+ [periplasm] <-> Formate [cytosol] + H+ [cytosol]. formate transport in via proton symport, periplasmatic, no gene assigned.
- D-Fructuronate [extracellular space] <-> D-Fructuronate [periplasm]. D-Fructuronate diffusion extracellular to periplasm, no gene assigned.
- D-Fructuronate [periplasm] + H+ [periplasm] <-> D-Fructuronate [cytosol] + H+ [cytosol]. D-fructuronate transport via proton symport, reversible, periplasmatic, no gene assigned.
- D-Fructose [extracellular space] <-> D-Fructose [periplasm]. D-Fructose diffusion extracellular to periplasm, no gene assigned.
- D-Fructose [periplasm] + Phosphoenolpyruvate [cytosol] -> D-Fructose 1-phosphate [cytosol] + Pyruvate [cytosol]. D-fructose transport via PEP:Pyr PTS, periplasmatic, no gene assigned.
- L-Fucose 1-phosphate [extracellular space] <-> L-Fucose 1-phosphate [periplasm]. L-Fucose 1-phosphate diffusion extracellular to periplasm, no gene assigned.
- L-Fucose 1-phosphate [periplasm] + 2 phosphate [cytosol] <-> L-Fucose 1-phosphate [cytosol] + 2 phosphate [periplasm]. Fucose 1-phosphate transport via phosphate antiport, periplasmatic, no gene assigned.
- Fumarate [extracellular space] <-> Fumarate [periplasm]. Fumarate diffusion extracellular to periplasm, no gene assigned.
- Fumarate [periplasm] + 2 H+ [periplasm] -> Fumarate [cytosol] + 2 H+ [cytosol]. Fumarate transport via proton symport (2 H), periplasmatic, no gene assigned.
- Fumarate [cytosol] <-> Fumarate [periplasm]. Fumarate transport via diffusion, periplasmatic, no gene assigned.
- Fumarate [periplasm] + H+ [periplasm] -> Fumarate [cytosol] + H+ [cytosol]. fumarate irreversible transport via symport, periplasmatic, no gene assigned.
- fluvstatin-glucuronide [extracellular space] <-> fluvstatin-glucuronide [periplasm]. fluvstatin-glucuronide diffusion extracellular to periplasm, no gene assigned.
- fluvstatin-glucuronide [periplasm] + H+ [periplasm] -> fluvstatin-glucuronide [cytosol] + H+ [cytosol]. Glucuronate transport in via proton symport fluvstatin-glucuronide, periplasmatic, no gene assigned.
- des-isopropyl-dihydro-fluvastatin-tetranor-glucuronide [extracellular space] <-> des-isopropyl-dihydro-fluvastatin-tetranor-glucuronide [periplasm]. des-isopropyl-dihydro-fluvastatin-tetranor-glucuronide diffusion extracellular to periplasm, no gene assigned.
- des-isopropyl-dihydro-fluvastatin-tetranor-glucuronide [periplasm] + H+ [periplasm] -> des-isopropyl-dihydro-fluvastatin-tetranor-glucuronide [cytosol] + H+ [cytosol]. Glucuronate transport in via proton symport des-isopropyl-dihydro-fluvastatin-tetranor-glucuronide, periplasmatic, no gene assigned.
- des-isopropyl-dihydro-fluvastatin-tetranor [cytosol] -> des-isopropyl-dihydro-fluvastatin-tetranor [periplasm]. beta-glucuronidase reaction product export des-isopropyl-dihydro-fluvastatin-tetranor, periplasmatic, no gene assigned.
- des-isopropyl-dihydro-fluvastatin-tetranor [extracellular space] <-> des-isopropyl-dihydro-fluvastatin-tetranor [periplasm]. des-isopropyl-dihydro-fluvastatin-tetranor diffusion extracellular to periplasm, no gene assigned.
- fluvastatin [cytosol] -> fluvastatin [periplasm]. beta-glucuronidase reaction product export fluvastatin, periplasmatic, no gene assigned.
- fluvastatin [extracellular space] <-> fluvastatin [periplasm]. fluvastatin diffusion extracellular to periplasm, no gene assigned.
- D-Glucose 6-phosphate [extracellular space] <-> D-Glucose 6-phosphate [periplasm]. D-Glucose 6-phosphate diffusion extracellular to periplasm, no gene assigned.
- D-Glucose 6-phosphate [periplasm] + 2 phosphate [cytosol] -> D-Glucose 6-phosphate [cytosol] + 2 phosphate [periplasm]. Glucose-6-phosphate transport via phosphate antiport, periplasmatic, no gene assigned.
- D-Galactonate [extracellular space] <-> D-Galactonate [periplasm]. D-Galactonate diffusion extracellular to periplasm, no gene assigned.
- D-Galactonate [periplasm] + H+ [periplasm] <-> D-Galactonate [cytosol] + H+ [cytosol]. D-galactonate transport via proton symport, reversible, periplasmatic, no gene assigned.
- D-Galactarate [extracellular space] <-> D-Galactarate [periplasm]. D-Galactarate diffusion extracellular to periplasm, no gene assigned.
- D-Galactarate [periplasm] + H+ [periplasm] <-> D-Galactarate [cytosol] + H+ [cytosol]. galactarate transport in via proton symport, periplasmatic, no gene assigned.
- galactitol [extracellular space] <-> galactitol [periplasm]. galactitol diffusion extracellular to periplasm, no gene assigned.
- galactitol [periplasm] + Phosphoenolpyruvate [cytosol] -> Galactitol 1-phosphate [cytosol] + Pyruvate [cytosol]. Galactitol transport via PEP:Pyr PTS, periplasmatic, no gene assigned.
- D-Galacturonate [cytosol] + H+ [cytosol] <-> D-Galacturonate [periplasm] + H+ [periplasm]. galacturonate transport in via proton symport, periplasmatic, no gene assigned.
- D-Galacturonate [extracellular space] <-> D-Galacturonate [periplasm]. D-Galacturonate diffusion extracellular to periplasm, no gene assigned.
- D-Galactose [extracellular space] <-> D-Galactose [periplasm]. D-Galactose diffusion extracellular to periplasm, no gene assigned.
- ATP [cytosol] + D-Galactose [periplasm] + H2O [cytosol] -> ADP [cytosol] + D-Galactose [cytosol] + H+ [cytosol] + phosphate [cytosol]. D-galactose transport via ABC system, periplasmatic (EC 3.6.3.17), no gene assigned.
- D-Galactose [periplasm] <-> D-Galactose [cytosol]. Galactose Transport (Uniport), periplasmatic, no gene assigned.
- D-Galactose [periplasm] + 2 H+ [periplasm] -> D-Galactose [cytosol] + 2 H+ [cytosol]. D-Galactose Transport via Proton Symport, periplasmatic, no gene assigned.
- D-Glucosamine [extracellular space] <-> D-Glucosamine [periplasm]. D-Glucosamine diffusion extracellular to periplasm, no gene assigned.
- D-Glucosamine [periplasm] + Phosphoenolpyruvate [cytosol] -> D-Glucosamine 6-phosphate [cytosol] + Pyruvate [cytosol]. D-glucosamine transport via PEP:Pyr PTS, periplasmatic, no gene assigned.
- gamma-butyrobetaine [cytosol] -> gamma-butyrobetaine [periplasm]. gamma-butyrobetaine transport, periplasmatic, no gene assigned.
- glucuronide-conjugate of 3-methoxy-acetaminophen [extracellular space] <-> glucuronide-conjugate of 3-methoxy-acetaminophen [periplasm]. glucuronide-conjugate of 3-methoxy-acetaminophen diffusion extracellular to periplasm, no gene assigned.
- glucuronide-conjugate of 3-methoxy-acetaminophen [periplasm] + H+ [periplasm] -> glucuronide-conjugate of 3-methoxy-acetaminophen [cytosol] + H+ [cytosol]. Glucuronate transport in via proton symport glucuronide-conjugate of 3-methoxy-acetaminophen, periplasmatic, no gene assigned.
- D-gluconate [extracellular space] <-> D-gluconate [periplasm]. D-gluconate diffusion extracellular to periplasm, no gene assigned.
- D-gluconate [periplasm] + H+ [periplasm] <-> D-gluconate [cytosol] + H+ [cytosol]. D-gluconate transport via proton symport, reversible, periplasmatic, no gene assigned.
- D-glucarate(2-) [extracellular space] <-> D-glucarate(2-) [periplasm]. D-glucarate(2-) diffusion extracellular to periplasm, no gene assigned.
- D-glucarate(2-) [periplasm] + H+ [periplasm] <-> D-glucarate(2-) [cytosol] + H+ [cytosol]. glucarate transport in via proton symport, periplasmatic, no gene assigned.
- D-glucuronate [extracellular space] <-> D-glucuronate [periplasm]. D-glucuronate diffusion extracellular to periplasm, no gene assigned.
- D-glucuronate [periplasm] + H+ [periplasm] <-> D-glucuronate [cytosol] + H+ [cytosol]. glucuronate transport in via proton symport, periplasmatic, no gene assigned.
- D-glucose [extracellular space] <-> D-glucose [periplasm]. D-glucose diffusion extracellular to periplasm, no gene assigned.
- ATP [cytosol] + D-glucose [periplasm] + H2O [cytosol] -> ADP [cytosol] + D-glucose [cytosol] + H+ [cytosol] + phosphate [cytosol]. D-glucose transport via ABC system, periplasmatic (EC 3.6.3.17), no gene assigned.
- D-glucose [periplasm] + Phosphoenolpyruvate [cytosol] -> D-Glucose 6-phosphate [cytosol] + Pyruvate [cytosol]. D-glucose transport via PEP:Pyr PTS, periplasmatic, no gene assigned.
- L-glutamine [extracellular space] <-> L-glutamine [periplasm]. L-glutamine diffusion extracellular to periplasm, no gene assigned.
- ATP [cytosol] + L-glutamine [periplasm] + H2O [cytosol] -> ADP [cytosol] + L-glutamine [cytosol] + H+ [cytosol] + phosphate [cytosol]. L-glutamine transport via ABC system, periplasmatic (EC 3.6.3.21), no gene assigned.
- L-glutamine [periplasm] + H+ [periplasm] <-> L-glutamine [cytosol] + H+ [cytosol]. L-glutamine reversible transport via proton symport, periplasmatic, no gene assigned.
- Galantamine Glucuronide [extracellular space] <-> Galantamine Glucuronide [periplasm]. Galantamine Glucuronide diffusion extracellular to periplasm, no gene assigned.
- Galantamine Glucuronide [periplasm] + H+ [periplasm] -> Galantamine Glucuronide [cytosol] + H+ [cytosol]. Glucuronate transport in via proton symport Galantamine Glucuronide, periplasmatic, no gene assigned.
- Galantamine [cytosol] -> Galantamine [periplasm]. beta-glucuronidase reaction product export Galantamine, periplasmatic, no gene assigned.
- Galantamine [extracellular space] <-> Galantamine [periplasm]. Galantamine diffusion extracellular to periplasm, no gene assigned.
- L-glutamate [extracellular space] <-> L-glutamate [periplasm]. L-glutamate diffusion extracellular to periplasm, no gene assigned.
- ATP [cytosol] + L-glutamate [periplasm] + H2O [cytosol] -> ADP [cytosol] + L-glutamate [cytosol] + H+ [cytosol] + phosphate [cytosol]. L-glutamate transport via ABC system, periplasmatic (EC 3.6.3.21), no gene assigned.
- L-glutamate [periplasm] + H+ [periplasm] -> L-glutamate [cytosol] + H+ [cytosol]. L-glutamate transport in via proton symport, periplasmatic, no gene assigned.
- L-glutamate [periplasm] + Sodium [periplasm] -> L-glutamate [cytosol] + Sodium [cytosol]. Major Facilitator (Mfs) Tcdb:2.A.18.6.3, periplasmatic, no gene assigned.
- Glycyl-L-asparagine [extracellular space] <-> Glycyl-L-asparagine [periplasm]. Glycyl-L-asparagine diffusion extracellular to periplasm, no gene assigned.
- ATP [cytosol] + Glycyl-L-asparagine [periplasm] + H2O [cytosol] -> ADP [cytosol] + Glycyl-L-asparagine [cytosol] + H+ [cytosol] + phosphate [cytosol]. Glycyl-L-asparagine transport via ABC system, periplasmatic, no gene assigned.
- Glycyl-L-aspartate [extracellular space] <-> Glycyl-L-aspartate [periplasm]. Glycyl-L-aspartate diffusion extracellular to periplasm, no gene assigned.